# Metabolic pathways - Komagataeibacter xylinus (part 1 of 7)
KEGG pathway gxl01100
Organism: Komagataeibacter xylinus (Prokaryotes > Bacteria > Alphaproteobacteria > Komagataeibacter)
Derived from the reference map by orthology, which does not show that the pathway is active here.
Class: Pathway map

## Fatty acid biosynthesis, elongation (module M00083, complete in this genome)
1. Acetyl-[acyl-carrier protein] + Malonyl-[acyl-carrier protein] <=> Acetoacetyl-[acp]. Acetyl-[acyl-carrier protein] + Malonyl-[acyl-carrier protein] <=> Acetoacetyl-[acp] + CO2 + Acyl-carrier protein (R04355, EC 2.3.1.179). Catalysed by 3-oxoacyl-[acyl-carrier-protein] synthase II: H845_907.
2. Acetoacetyl-[acp] <=> (3R)-3-Hydroxybutanoyl-[acyl-carrier protein]. (3R)-3-Hydroxybutanoyl-[acyl-carrier protein] + NADP+ <=> Acetoacetyl-[acp] + NADPH + H+ (R04533, EC 1.1.1.100). Catalysed by 3-oxoacyl-[acyl-carrier protein] reductase: H845_1767, H845_2407, H845_795, H845_905.
3. (3R)-3-Hydroxybutanoyl-[acyl-carrier protein] <=> But-2-enoyl-[acyl-carrier protein]. (3R)-3-Hydroxybutanoyl-[acyl-carrier protein] <=> But-2-enoyl-[acyl-carrier protein] + H2O (R04428, EC 4.2.1.59). Catalysed by 3-hydroxyacyl-[acyl-carrier-protein] dehydratase: H845_530.
4. But-2-enoyl-[acyl-carrier protein] <=> Butyryl-[acp]. Butyryl-[acp] + NAD+ <=> But-2-enoyl-[acyl-carrier protein] + NADH + H+ (R04429, EC 1.3.1.9). Catalysed by enoyl-[acyl-carrier protein] reductase I: H845_1731; enoyl-[acyl-carrier protein] reductase II: H845_1689. Alternatively: Butyryl-[acp] + NADP+ <=> But-2-enoyl-[acyl-carrier protein] + NADPH + H+ (R04430, EC 1.3.1.10). Catalysed by enoyl-[acyl-carrier protein] reductase I: H845_1731.
5. Butyryl-[acp] + Malonyl-[acyl-carrier protein] <=> 3-Oxohexanoyl-[acp]. Butyryl-[acp] + Malonyl-[acyl-carrier protein] <=> 3-Oxohexanoyl-[acp] + CO2 + Acyl-carrier protein (R04952, EC 2.3.1.179). Catalysed by 3-oxoacyl-[acyl-carrier-protein] synthase II: H845_907.
6. 3-Oxohexanoyl-[acp] <=> (3R)-3-Hydroxyhexanoyl-[acyl-carrier protein]. (3R)-3-Hydroxyhexanoyl-[acyl-carrier protein] + NADP+ <=> 3-Oxohexanoyl-[acp] + NADPH + H+ (R04953, EC 1.1.1.100). Catalysed by 3-oxoacyl-[acyl-carrier protein] reductase: H845_1767, H845_2407, H845_795, H845_905.
7. (3R)-3-Hydroxyhexanoyl-[acyl-carrier protein] <=> trans-Hex-2-enoyl-[acp]. (3R)-3-Hydroxyhexanoyl-[acyl-carrier protein] <=> trans-Hex-2-enoyl-[acp] + H2O (R04954, EC 4.2.1.59). Catalysed by 3-hydroxyacyl-[acyl-carrier-protein] dehydratase: H845_530.
8. trans-Hex-2-enoyl-[acp] <=> Hexanoyl-[acp]. Hexanoyl-[acp] + NAD+ <=> trans-Hex-2-enoyl-[acp] + NADH + H+ (R04955, EC 1.3.1.9). Catalysed by enoyl-[acyl-carrier protein] reductase I: H845_1731; enoyl-[acyl-carrier protein] reductase II: H845_1689. Alternatively: Hexanoyl-[acp] + NADP+ <=> trans-Hex-2-enoyl-[acp] + NADPH + H+ (R04956, EC 1.3.1.10). Catalysed by enoyl-[acyl-carrier protein] reductase I: H845_1731.
9. Hexanoyl-[acp] + Malonyl-[acyl-carrier protein] <=> 3-Oxooctanoyl-[acp]. Hexanoyl-[acp] + Malonyl-[acyl-carrier protein] <=> 3-Oxooctanoyl-[acp] + CO2 + Acyl-carrier protein (R04957, EC 2.3.1.179). Catalysed by 3-oxoacyl-[acyl-carrier-protein] synthase II: H845_907.
10. 3-Oxooctanoyl-[acp] <=> (3R)-3-Hydroxyoctanoyl-[acyl-carrier protein]. (3R)-3-Hydroxyoctanoyl-[acyl-carrier protein] + NADP+ <=> 3-Oxooctanoyl-[acp] + NADPH + H+ (R04536, EC 1.1.1.100). Catalysed by 3-oxoacyl-[acyl-carrier protein] reductase: H845_1767, H845_2407, H845_795, H845_905.
11. (3R)-3-Hydroxyoctanoyl-[acyl-carrier protein] <=> trans-Oct-2-enoyl-[acp]. (3R)-3-Hydroxyoctanoyl-[acyl-carrier protein] <=> trans-Oct-2-enoyl-[acp] + H2O (R04537, EC 4.2.1.59). Catalysed by 3-hydroxyacyl-[acyl-carrier-protein] dehydratase: H845_530.
12. trans-Oct-2-enoyl-[acp] <=> Octanoyl-[acp]. Octanoyl-[acp] + NAD+ <=> trans-Oct-2-enoyl-[acp] + NADH + H+ (R04958, EC 1.3.1.9). Catalysed by enoyl-[acyl-carrier protein] reductase I: H845_1731; enoyl-[acyl-carrier protein] reductase II: H845_1689. Alternatively: Octanoyl-[acp] + NADP+ <=> trans-Oct-2-enoyl-[acp] + NADPH + H+ (R04959, EC 1.3.1.10). Catalysed by enoyl-[acyl-carrier protein] reductase I: H845_1731.
13. Octanoyl-[acp] + Malonyl-[acyl-carrier protein] <=> 3-Oxodecanoyl-[acp]. Octanoyl-[acp] + Malonyl-[acyl-carrier protein] <=> 3-Oxodecanoyl-[acp] + CO2 + Acyl-carrier protein (R04960, EC 2.3.1.179). Catalysed by 3-oxoacyl-[acyl-carrier-protein] synthase II: H845_907.
14. 3-Oxodecanoyl-[acp] <=> (3R)-3-Hydroxydecanoyl-[acyl-carrier protein]. (3R)-3-Hydroxydecanoyl-[acyl-carrier protein] + NADP+ <=> 3-Oxodecanoyl-[acp] + NADPH (R04534, EC 1.1.1.100). Catalysed by 3-oxoacyl-[acyl-carrier protein] reductase: H845_1767, H845_2407, H845_795, H845_905.
15. (3R)-3-Hydroxydecanoyl-[acyl-carrier protein] <=> trans-Dec-2-enoyl-[acp]. (3R)-3-Hydroxydecanoyl-[acyl-carrier protein] <=> trans-Dec-2-enoyl-[acp] + H2O (R04535, EC 4.2.1.59). Catalysed by 3-hydroxyacyl-[acyl-carrier-protein] dehydratase: H845_530.
16. trans-Dec-2-enoyl-[acp] <=> Decanoyl-[acp]. Decanoyl-[acp] + NAD+ <=> trans-Dec-2-enoyl-[acp] + NADH + H+ (R04961, EC 1.3.1.9). Catalysed by enoyl-[acyl-carrier protein] reductase I: H845_1731; enoyl-[acyl-carrier protein] reductase II: H845_1689. Alternatively: Decanoyl-[acp] + NADP+ <=> trans-Dec-2-enoyl-[acp] + NADPH + H+ (R04962, EC 1.3.1.10). Catalysed by enoyl-[acyl-carrier protein] reductase I: H845_1731.
17. Decanoyl-[acp] + Malonyl-[acyl-carrier protein] <=> 3-Oxododecanoyl-[acp]. Decanoyl-[acp] + Malonyl-[acyl-carrier protein] <=> 3-Oxododecanoyl-[acp] + CO2 + Acyl-carrier protein (R04963, EC 2.3.1.179). Catalysed by 3-oxoacyl-[acyl-carrier-protein] synthase II: H845_907.
18. 3-Oxododecanoyl-[acp] <=> (3R)-3-Hydroxydodecanoyl-[acyl-carrier protein]. (3R)-3-Hydroxydodecanoyl-[acyl-carrier protein] + NADP+ <=> 3-Oxododecanoyl-[acp] + NADPH + H+ (R04964, EC 1.1.1.100). Catalysed by 3-oxoacyl-[acyl-carrier protein] reductase: H845_1767, H845_2407, H845_795, H845_905.
19. (3R)-3-Hydroxydodecanoyl-[acyl-carrier protein] <=> trans-Dodec-2-enoyl-[acp]. (3R)-3-Hydroxydodecanoyl-[acyl-carrier protein] <=> trans-Dodec-2-enoyl-[acp] + H2O (R04965, EC 4.2.1.59). Catalysed by 3-hydroxyacyl-[acyl-carrier-protein] dehydratase: H845_530.
20. trans-Dodec-2-enoyl-[acp] <=> Dodecanoyl-[acyl-carrier protein]. Dodecanoyl-[acyl-carrier protein] + NAD+ <=> trans-Dodec-2-enoyl-[acp] + NADH + H+ (R04724, EC 1.3.1.9). Catalysed by enoyl-[acyl-carrier protein] reductase I: H845_1731; enoyl-[acyl-carrier protein] reductase II: H845_1689. Alternatively: Dodecanoyl-[acyl-carrier protein] + NADP+ <=> trans-Dodec-2-enoyl-[acp] + NADPH + H+ (R04725, EC 1.3.1.10). Catalysed by enoyl-[acyl-carrier protein] reductase I: H845_1731.
21. Dodecanoyl-[acyl-carrier protein] + Malonyl-[acyl-carrier protein] <=> 3-Oxotetradecanoyl-[acp]. Dodecanoyl-[acyl-carrier protein] + Malonyl-[acyl-carrier protein] <=> 3-Oxotetradecanoyl-[acp] + CO2 + Acyl-carrier protein (R04726, EC 2.3.1.179). Catalysed by 3-oxoacyl-[acyl-carrier-protein] synthase II: H845_907.
22. 3-Oxotetradecanoyl-[acp] <=> (3R)-3-Hydroxytetradecanoyl-[acyl-carrier protein]. (3R)-3-Hydroxytetradecanoyl-[acyl-carrier protein] + NADP+ <=> 3-Oxotetradecanoyl-[acp] + NADPH + H+ (R04566, EC 1.1.1.100). Catalysed by 3-oxoacyl-[acyl-carrier protein] reductase: H845_1767, H845_2407, H845_795, H845_905.
23. (3R)-3-Hydroxytetradecanoyl-[acyl-carrier protein] <=> trans-Tetradec-2-enoyl-[acp]. (3R)-3-Hydroxytetradecanoyl-[acyl-carrier protein] <=> trans-Tetradec-2-enoyl-[acp] + H2O (R04568, EC 4.2.1.59). Catalysed by 3-hydroxyacyl-[acyl-carrier-protein] dehydratase: H845_530.
24. trans-Tetradec-2-enoyl-[acp] <=> Tetradecanoyl-[acp]. Tetradecanoyl-[acp] + NAD+ <=> trans-Tetradec-2-enoyl-[acp] + NADH + H+ (R04966, EC 1.3.1.9). Catalysed by enoyl-[acyl-carrier protein] reductase I: H845_1731; enoyl-[acyl-carrier protein] reductase II: H845_1689. Alternatively: Tetradecanoyl-[acp] + NADP+ <=> trans-Tetradec-2-enoyl-[acp] + NADPH + H+ (R04967, EC 1.3.1.10). Catalysed by enoyl-[acyl-carrier protein] reductase I: H845_1731.
25. Tetradecanoyl-[acp] + Malonyl-[acyl-carrier protein] <=> 3-Oxohexadecanoyl-[acp]. Tetradecanoyl-[acp] + Malonyl-[acyl-carrier protein] <=> 3-Oxohexadecanoyl-[acp] + CO2 + Acyl-carrier protein (R04968, EC 2.3.1.179). Catalysed by 3-oxoacyl-[acyl-carrier-protein] synthase II: H845_907.
26. 3-Oxohexadecanoyl-[acp] <=> (3R)-3-Hydroxypalmitoyl-[acyl-carrier protein]. (3R)-3-Hydroxypalmitoyl-[acyl-carrier protein] + NADP+ <=> 3-Oxohexadecanoyl-[acp] + NADPH + H+ (R04543, EC 1.1.1.100). Catalysed by 3-oxoacyl-[acyl-carrier protein] reductase: H845_1767, H845_2407, H845_795, H845_905.
27. (3R)-3-Hydroxypalmitoyl-[acyl-carrier protein] <=> trans-Hexadec-2-enoyl-[acp]. (3R)-3-Hydroxypalmitoyl-[acyl-carrier protein] <=> trans-Hexadec-2-enoyl-[acp] + H2O (R04544, EC 4.2.1.59). Catalysed by 3-hydroxyacyl-[acyl-carrier-protein] dehydratase: H845_530.
28. trans-Hexadec-2-enoyl-[acp] <=> Hexadecanoyl-[acp]. Hexadecanoyl-[acp] + NAD+ <=> trans-Hexadec-2-enoyl-[acp] + NADH + H+ (R04969, EC 1.3.1.9). Catalysed by enoyl-[acyl-carrier protein] reductase I: H845_1731; enoyl-[acyl-carrier protein] reductase II: H845_1689. Alternatively: Hexadecanoyl-[acp] + NADP+ <=> trans-Hexadec-2-enoyl-[acp] + NADPH + H+ (R04970, EC 1.3.1.10). Catalysed by enoyl-[acyl-carrier protein] reductase I: H845_1731.

## Citrate cycle (TCA cycle, Krebs cycle) (module M00009, complete in this genome)
1. Acetyl-CoA + Oxaloacetate <=> Citrate. Citrate + CoA <=> Acetyl-CoA + H2O + Oxaloacetate (R00351, EC 2.3.3.1, 2.3.3.5). Catalysed by citrate synthase: H845_1804; 2-methylcitrate synthase: H845_1604.
2. Citrate <=> Isocitrate. Citrate <=> cis-Aconitate + H2O (R01325, EC 4.2.1.3). Catalysed by aconitate hydratase A / 2-methylisocitrate dehydratase: H845_3051. Then: Isocitrate <=> cis-Aconitate + H2O (R01900, EC 4.2.1.3). Catalysed by aconitate hydratase A / 2-methylisocitrate dehydratase: H845_3051. Alternatively: Citrate <=> Isocitrate (R01324, EC 4.2.1.3). Catalysed by aconitate hydratase A / 2-methylisocitrate dehydratase: H845_3051.
3. Isocitrate <=> 2-Oxoglutarate. Isocitrate + NADP+ <=> Oxalosuccinate + NADPH + H+ (R01899, EC 1.1.1.42). Catalysed by isocitrate dehydrogenase: H845_253. Then: Oxalosuccinate <=> 2-Oxoglutarate + CO2 (R00268, EC 1.1.1.42). Catalysed by isocitrate dehydrogenase: H845_253. Alternatively: Isocitrate + NADP+ <=> 2-Oxoglutarate + CO2 + NADPH + H+ (R00267, EC 1.1.1.42). Catalysed by isocitrate dehydrogenase: H845_253. Alternatively: Isocitrate + NAD+ <=> 2-Oxoglutarate + CO2 + NADH + H+ (R00709, EC 1.1.1.41). Catalysed by isocitrate dehydrogenase (NAD+): H845_645.
4. 2-Oxoglutarate + Enzyme N6-(lipoyl)lysine => [Dihydrolipoyllysine-residue succinyltransferase] S-succinyldihydrolipoyllysine. 2-Oxoglutarate + Thiamin diphosphate <=> 3-Carboxy-1-hydroxypropyl-ThPP + CO2 (R00621, EC 1.2.4.2). Catalysed by 2-oxoglutarate dehydrogenase E1 component: H845_3003. Then: 3-Carboxy-1-hydroxypropyl-ThPP + Enzyme N6-(lipoyl)lysine <=> [Dihydrolipoyllysine-residue succinyltransferase] S-succinyldihydrolipoyllysine + Thiamin diphosphate (R03316, EC 1.2.4.2). Catalysed by 2-oxoglutarate dehydrogenase E1 component: H845_3003. Alternatively: 2-Oxoglutarate + Enzyme N6-(lipoyl)lysine <=> [Dihydrolipoyllysine-residue succinyltransferase] S-succinyldihydrolipoyllysine + CO2 (R01700, EC 1.2.4.2). Catalysed by 2-oxoglutarate dehydrogenase E1 component: H845_3003.
5. [Dihydrolipoyllysine-residue succinyltransferase] S-succinyldihydrolipoyllysine => Succinyl-CoA + Enzyme N6-(dihydrolipoyl)lysine. Succinyl-CoA + Enzyme N6-(dihydrolipoyl)lysine <=> CoA + [Dihydrolipoyllysine-residue succinyltransferase] S-succinyldihydrolipoyllysine (R02570, EC 2.3.1.61). Catalysed by 2-oxoglutarate dehydrogenase E2 component (dihydrolipoamide succinyltransferase): H845_3002.
6. Enzyme N6-(dihydrolipoyl)lysine <=> Enzyme N6-(lipoyl)lysine. Enzyme N6-(dihydrolipoyl)lysine + NAD+ <=> Enzyme N6-(lipoyl)lysine + NADH + H+ (R07618, EC 1.8.1.4). Catalysed by dihydrolipoyl dehydrogenase: H845_1898, H845_3001.
7. Succinyl-CoA <=> Succinate. ATP + Succinate + CoA <=> ADP + Orthophosphate + Succinyl-CoA (R00405, EC 6.2.1.5). Catalysed by succinyl-CoA synthetase alpha subunit: H845_897; succinyl-CoA synthetase beta subunit: H845_898. Alternatively: Succinyl-CoA + Acetate <=> Acetyl-CoA + Succinate (R10343, EC 2.8.3.18). Catalysed by succinyl-CoA:acetate CoA-transferase: H845_1800.
8. Succinate <=> Fumarate. Quinone + Succinate <=> Hydroquinone + Fumarate (R02164, EC 1.3.5.1). Catalysed by succinate dehydrogenase flavoprotein subunit: H845_3013; succinate dehydrogenase iron-sulfur subunit: H845_3014; succinate dehydrogenase cytochrome b subunit: H845_3011; succinate dehydrogenase membrane anchor subunit: H845_3012.
9. Fumarate <=> (S)-Malate. (S)-Malate <=> Fumarate + H2O (R01082, EC 4.2.1.2). Catalysed by fumarate hydratase, class I: H845_2936; fumarate hydratase, class II: H845_171.
10. (S)-Malate <=> Oxaloacetate. (S)-Malate + Quinone <=> Oxaloacetate + Hydroquinone (R00361, EC 1.1.5.4). Catalysed by malate dehydrogenase (quinone): H845_512.

## Pentose phosphate pathway (Pentose phosphate cycle) (module M00004, complete in this genome)
1. beta-D-Glucose 6-phosphate <=> D-Glucono-1,5-lactone 6-phosphate. beta-D-Glucose 6-phosphate + NADP+ <=> D-Glucono-1,5-lactone 6-phosphate + NADPH + H+ (R02736, EC 1.1.1.363, 1.1.1.49). Catalysed by glucose-6-phosphate 1-dehydrogenase: H845_1966, H845_2369, H845_2906, H845_3009. Alternatively: beta-D-Glucose 6-phosphate + NAD+ <=> D-Glucono-1,5-lactone 6-phosphate + NADH + H+ (R10907, EC 1.1.1.363). Catalysed by glucose-6-phosphate 1-dehydrogenase: H845_1966, H845_2369, H845_2906, H845_3009.
2. D-Glucono-1,5-lactone 6-phosphate <=> 6-Phospho-D-gluconate. D-Glucono-1,5-lactone 6-phosphate + H2O <=> 6-Phospho-D-gluconate (R02035, EC 3.1.1.31). Catalysed by 6-phosphogluconolactonase: H845_2367, H845_2903; 6-phosphogluconolactonase: H845_1686.
3. 6-Phospho-D-gluconate <=> D-Ribulose 5-phosphate. 6-Phospho-D-gluconate + NADP+ <=> D-Ribulose 5-phosphate + CO2 + NADPH + H+ (R01528, EC 1.1.1.44). Catalysed by 6-phosphogluconate dehydrogenase: H845_2370, H845_2907. Alternatively: 6-Phospho-D-gluconate + NAD+ <=> D-Ribulose 5-phosphate + CO2 + NADH + H+ (R10221, EC 1.1.1.343). Catalysed by 6-phosphogluconate dehydrogenase: H845_2370, H845_2907.
4. D-Ribulose 5-phosphate <=> D-Xylulose 5-phosphate (R01529, EC 5.1.3.1). Catalysed by ribulose-phosphate 3-epimerase: H845_329.
5. From the product of step 3: D-Ribulose 5-phosphate <=> D-Ribose 5-phosphate. D-Ribose 5-phosphate <=> D-Ribulose 5-phosphate (R01056, EC 5.3.1.6). Catalysed by ribose 5-phosphate isomerase A: H845_2366, H845_2902; ribose 5-phosphate isomerase B: H845_787.
6. D-Ribose 5-phosphate + D-Xylulose 5-phosphate <=> Sedoheptulose 7-phosphate + D-Glyceraldehyde 3-phosphate. Sedoheptulose 7-phosphate + D-Glyceraldehyde 3-phosphate <=> D-Ribose 5-phosphate + D-Xylulose 5-phosphate (R01641, EC 2.2.1.1). Catalysed by transketolase: H845_2576, H845_2909, H845_404, H845_791.
7. Sedoheptulose 7-phosphate + D-Glyceraldehyde 3-phosphate <=> D-Erythrose 4-phosphate + D-Fructose 6-phosphate (R08575, EC 2.2.1.2). Catalysed by transaldolase: H845_792; transaldolase / glucose-6-phosphate isomerase: H845_2908.
8. D-Erythrose 4-phosphate + D-Xylulose 5-phosphate <=> D-Fructose 6-phosphate + D-Glyceraldehyde 3-phosphate. D-Fructose 6-phosphate + D-Glyceraldehyde 3-phosphate <=> D-Erythrose 4-phosphate + D-Xylulose 5-phosphate (R01067, EC 2.2.1.1). Catalysed by transketolase: H845_2576, H845_2909, H845_404, H845_791.
9. D-Fructose 6-phosphate <=> alpha-D-Glucose 6-phosphate. alpha-D-Glucose 6-phosphate <=> D-Fructose 6-phosphate (R13199, EC 5.3.1.9). Catalysed by transaldolase / glucose-6-phosphate isomerase: H845_2908.
10. alpha-D-Glucose 6-phosphate <=> beta-D-Glucose 6-phosphate (R02739, EC 5.3.1.9). Catalysed by transaldolase / glucose-6-phosphate isomerase: H845_2908.

## Valine/isoleucine biosynthesis, pyruvate => valine / 2-oxobutanoate => isoleucine (module M00019, complete in this genome)
1. Pyruvate <=> (S)-2-Acetolactate. (S)-2-Acetolactate + CO2 <=> 2 Pyruvate (R00226, EC 2.2.1.6). Catalysed by acetolactate synthase I/II/III large subunit: H845_2638, H845_39; acetolactate synthase I/III small subunit: H845_40.
2. (S)-2-Acetolactate <=> 3-Hydroxy-3-methyl-2-oxobutanoic acid (R05071, EC 1.1.1.86). Catalysed by ketol-acid reductoisomerase: H845_41.
3. 3-Hydroxy-3-methyl-2-oxobutanoic acid => (R)-2,3-Dihydroxy-3-methylbutanoate. (R)-2,3-Dihydroxy-3-methylbutanoate + NADP+ <=> 3-Hydroxy-3-methyl-2-oxobutanoic acid + NADPH + H+ (R04440, EC 1.1.1.86). Catalysed by ketol-acid reductoisomerase: H845_41.
Alternative to steps 2-3: (S)-2-Acetolactate => (R)-2,3-Dihydroxy-3-methylbutanoate. (R)-2,3-Dihydroxy-3-methylbutanoate + NADP+ <=> (S)-2-Acetolactate + NADPH + H+ (R04439, EC 1.1.1.86). Catalysed by ketol-acid reductoisomerase: H845_41.
4. (R)-2,3-Dihydroxy-3-methylbutanoate <=> 3-Methyl-2-oxobutanoic acid. (R)-2,3-Dihydroxy-3-methylbutanoate <=> 3-Methyl-2-oxobutanoic acid + H2O (R04441, EC 4.2.1.9). Catalysed by dihydroxy-acid dehydratase: H845_2858.
5. 3-Methyl-2-oxobutanoic acid <=> L-Valine. L-Valine + 2-Oxoglutarate <=> 3-Methyl-2-oxobutanoic acid + L-Glutamate (R01214, EC 2.6.1.42). Catalysed by branched-chain amino acid aminotransferase: H845_2978, H845_3181.
6. New starting compound: 2-Oxobutanoate <=> (S)-2-Aceto-2-hydroxybutanoate. Pyruvate + 2-Oxobutanoate <=> (S)-2-Aceto-2-hydroxybutanoate + CO2 (R08648, EC 2.2.1.6). Catalysed by acetolactate synthase I/II/III large subunit: H845_2638, H845_39; acetolactate synthase I/III small subunit: H845_40.
7. (S)-2-Aceto-2-hydroxybutanoate <=> (R)-3-Hydroxy-3-methyl-2-oxopentanoate (R05069, EC 1.1.1.86). Catalysed by ketol-acid reductoisomerase: H845_41.
8. (R)-3-Hydroxy-3-methyl-2-oxopentanoate => (R)-2,3-Dihydroxy-3-methylpentanoate. (R)-2,3-Dihydroxy-3-methylpentanoate + NADP+ <=> (R)-3-Hydroxy-3-methyl-2-oxopentanoate + NADPH + H+ (R05068, EC 1.1.1.86). Catalysed by ketol-acid reductoisomerase: H845_41.
9. (R)-2,3-Dihydroxy-3-methylpentanoate <=> (S)-3-Methyl-2-oxopentanoic acid. (R)-2,3-Dihydroxy-3-methylpentanoate <=> (S)-3-Methyl-2-oxopentanoic acid + H2O (R05070, EC 4.2.1.9). Catalysed by dihydroxy-acid dehydratase: H845_2858.
10. (S)-3-Methyl-2-oxopentanoic acid <=> L-Isoleucine. L-Isoleucine + 2-Oxoglutarate <=> (S)-3-Methyl-2-oxopentanoic acid + L-Glutamate (R02199, EC 2.6.1.42). Catalysed by branched-chain amino acid aminotransferase: H845_2978, H845_3181.

## De novo purine biosynthesis, PRPP + glutamine => IMP (module M00048, complete in this genome)
1. 5-Phospho-alpha-D-ribose 1-diphosphate + L-Glutamine <=> 5-Phosphoribosylamine. 5-Phosphoribosylamine + Diphosphate + L-Glutamate <=> L-Glutamine + 5-Phospho-alpha-D-ribose 1-diphosphate + H2O (R01072, EC 2.4.2.14). Catalysed by amidophosphoribosyltransferase: H845_2955.
2. 5-Phosphoribosylamine <=> 5'-Phosphoribosylglycinamide. ATP + 5-Phosphoribosylamine + Glycine <=> ADP + Orthophosphate + 5'-Phosphoribosylglycinamide (R04144, EC 6.3.4.13). Catalysed by phosphoribosylamine---glycine ligase: H845_2964.
3. 5'-Phosphoribosylglycinamide <=> 5'-Phosphoribosyl-N-formylglycinamide. 10-Formyltetrahydrofolate + 5'-Phosphoribosylglycinamide <=> Tetrahydrofolate + 5'-Phosphoribosyl-N-formylglycinamide (R04325, EC 2.1.2.2). Catalysed by phosphoribosylglycinamide formyltransferase 1: H845_626.
4. 5'-Phosphoribosyl-N-formylglycinamide <=> 2-(Formamido)-N1-(5'-phosphoribosyl)acetamidine. ATP + 5'-Phosphoribosyl-N-formylglycinamide + L-Glutamine + H2O <=> ADP + Orthophosphate + 2-(Formamido)-N1-(5'-phosphoribosyl)acetamidine + L-Glutamate (R04463, EC 6.3.5.3). Catalysed by phosphoribosylformylglycinamidine synthase subunit PurS: H845_1887; phosphoribosylformylglycinamidine synthase subunit PurQ / glutaminase: H845_1885; phosphoribosylformylglycinamidine synthase subunit PurL: H845_1884.
5. 2-(Formamido)-N1-(5'-phosphoribosyl)acetamidine <=> Aminoimidazole ribotide. ATP + 2-(Formamido)-N1-(5'-phosphoribosyl)acetamidine <=> ADP + Orthophosphate + Aminoimidazole ribotide (R04208, EC 6.3.3.1). Catalysed by phosphoribosylformylglycinamidine cyclo-ligase: H845_627.
6. Aminoimidazole ribotide <=> 5-Carboxyamino-1-(5-phospho-D-ribosyl)imidazole. ATP + Aminoimidazole ribotide + HCO3- <=> ADP + Orthophosphate + 5-Carboxyamino-1-(5-phospho-D-ribosyl)imidazole (R07404, EC 6.3.4.18). Catalysed by 5-(carboxyamino)imidazole ribonucleotide synthase: H845_653.
7. 5-Carboxyamino-1-(5-phospho-D-ribosyl)imidazole <=> 1-(5-Phospho-D-ribosyl)-5-amino-4-imidazolecarboxylate (R07405, EC 5.4.99.18). Catalysed by 5-(carboxyamino)imidazole ribonucleotide mutase: H845_654.
8. 1-(5-Phospho-D-ribosyl)-5-amino-4-imidazolecarboxylate <=> 1-(5'-Phosphoribosyl)-5-amino-4-(N-succinocarboxamide)-imidazole. ATP + 1-(5-Phospho-D-ribosyl)-5-amino-4-imidazolecarboxylate + L-Aspartate <=> ADP + Orthophosphate + 1-(5'-Phosphoribosyl)-5-amino-4-(N-succinocarboxamide)-imidazole (R04591, EC 6.3.2.6). Catalysed by phosphoribosylaminoimidazole-succinocarboxamide synthase: H845_1888.
9. 1-(5'-Phosphoribosyl)-5-amino-4-(N-succinocarboxamide)-imidazole <=> 1-(5'-Phosphoribosyl)-5-amino-4-imidazolecarboxamide. 1-(5'-Phosphoribosyl)-5-amino-4-(N-succinocarboxamide)-imidazole <=> Fumarate + 1-(5'-Phosphoribosyl)-5-amino-4-imidazolecarboxamide (R04559, EC 4.3.2.2). Catalysed by adenylosuccinate lyase: H845_1890.
10. 1-(5'-Phosphoribosyl)-5-amino-4-imidazolecarboxamide <=> 1-(5'-Phosphoribosyl)-5-formamido-4-imidazolecarboxamide. 10-Formyltetrahydrofolate + 1-(5'-Phosphoribosyl)-5-amino-4-imidazolecarboxamide <=> Tetrahydrofolate + 1-(5'-Phosphoribosyl)-5-formamido-4-imidazolecarboxamide (R04560, EC 2.1.2.3). Catalysed by phosphoribosylaminoimidazolecarboxamide formyltransferase / IMP cyclohydrolase: H845_3182.
11. 1-(5'-Phosphoribosyl)-5-formamido-4-imidazolecarboxamide <=> IMP. IMP + H2O <=> 1-(5'-Phosphoribosyl)-5-formamido-4-imidazolecarboxamide (R01127, EC 3.5.4.10). Catalysed by phosphoribosylaminoimidazolecarboxamide formyltransferase / IMP cyclohydrolase: H845_3182.

## Histidine biosynthesis, PRPP => histidine (module M00026, complete in this genome)
1. 5-Phospho-alpha-D-ribose 1-diphosphate <=> 1-(5-Phospho-D-ribosyl)-ATP. 1-(5-Phospho-D-ribosyl)-ATP + Diphosphate <=> ATP + 5-Phospho-alpha-D-ribose 1-diphosphate (R01071, EC 2.4.2.17). Catalysed by ATP phosphoribosyltransferase: H845_2531; ATP phosphoribosyltransferase regulatory subunit: H845_442.
2. 1-(5-Phospho-D-ribosyl)-ATP <=> Phosphoribosyl-AMP. 1-(5-Phospho-D-ribosyl)-ATP + H2O <=> Phosphoribosyl-AMP + Diphosphate (R04035, EC 3.6.1.31). Catalysed by phosphoribosyl-ATP pyrophosphohydrolase: H845_2479, H845_2953.
3. Phosphoribosyl-AMP <=> 5-(5-Phospho-D-ribosylaminoformimino)-1-(5-phosphoribosyl)-imidazole-4-carboxamide. Phosphoribosyl-AMP + H2O <=> 5-(5-Phospho-D-ribosylaminoformimino)-1-(5-phosphoribosyl)-imidazole-4-carboxamide (R04037, EC 3.5.4.19). Catalysed by phosphoribosyl-AMP cyclohydrolase: H845_1759.
4. 5-(5-Phospho-D-ribosylaminoformimino)-1-(5-phosphoribosyl)-imidazole-4-carboxamide <=> N-(5'-Phospho-D-1'-ribulosylformimino)-5-amino-1-(5''-phospho-D-ribosyl)-4-imidazolecarboxamide (R04640, EC 5.3.1.16). Catalysed by phosphoribosylformimino-5-aminoimidazole carboxamide ribotide isomerase: H845_2477.
5. N-(5'-Phospho-D-1'-ribulosylformimino)-5-amino-1-(5''-phospho-D-ribosyl)-4-imidazolecarboxamide <=> D-erythro-1-(Imidazol-4-yl)glycerol 3-phosphate. N-(5'-Phospho-D-1'-ribulosylformimino)-5-amino-1-(5''-phospho-D-ribosyl)-4-imidazolecarboxamide + L-Glutamine <=> D-erythro-1-(Imidazol-4-yl)glycerol 3-phosphate + 1-(5'-Phosphoribosyl)-5-amino-4-imidazolecarboxamide + L-Glutamate (R04558, EC 4.3.2.10). Catalysed by imidazole glycerol-phosphate synthase subunit HisF: H845_2478; imidazole glycerol-phosphate synthase subunit HisH: H845_2476.
6. D-erythro-1-(Imidazol-4-yl)glycerol 3-phosphate <=> 3-(Imidazol-4-yl)-2-oxopropyl phosphate. D-erythro-1-(Imidazol-4-yl)glycerol 3-phosphate <=> 3-(Imidazol-4-yl)-2-oxopropyl phosphate + H2O (R03457, EC 4.2.1.19). Catalysed by imidazoleglycerol-phosphate dehydratase: H845_2474.
7. 3-(Imidazol-4-yl)-2-oxopropyl phosphate <=> L-Histidinol phosphate. L-Histidinol phosphate + 2-Oxoglutarate <=> 3-(Imidazol-4-yl)-2-oxopropyl phosphate + L-Glutamate (R03243, EC 2.6.1.9). Catalysed by histidinol-phosphate aminotransferase: H845_1152, H845_2913.
8. L-Histidinol phosphate <=> L-Histidinol. L-Histidinol phosphate + H2O <=> L-Histidinol + Orthophosphate (R03013, EC 3.1.3.15). Catalysed by histidinol-phosphatase: H845_1656.
9. L-Histidinol <=> L-Histidinal. L-Histidinol + NAD+ <=> L-Histidinal + NADH + H+ (R03012, EC 1.1.1.23). Catalysed by histidinol dehydrogenase: H845_1133, H845_2532.
10. L-Histidinal <=> L-Histidine. L-Histidinal + H2O + NAD+ <=> L-Histidine + NADH + H+ (R01163, EC 1.1.1.23). Catalysed by histidinol dehydrogenase: H845_1133, H845_2532.

## Lysine biosynthesis, succinyl-DAP pathway, aspartate => lysine (module M00016, complete in this genome)
1. L-Aspartate <=> 4-Phospho-L-aspartate. ATP + L-Aspartate <=> ADP + 4-Phospho-L-aspartate (R00480, EC 2.7.2.4). Catalysed by aspartate kinase: H845_1688.
2. 4-Phospho-L-aspartate <=> L-Aspartate 4-semialdehyde. L-Aspartate 4-semialdehyde + Orthophosphate + NADP+ <=> 4-Phospho-L-aspartate + NADPH + H+ (R02291, EC 1.2.1.11). Catalysed by aspartate-semialdehyde dehydrogenase: H845_3010.
3. L-Aspartate 4-semialdehyde <=> (2S,4S)-4-Hydroxy-2,3,4,5-tetrahydrodipicolinate. L-Aspartate 4-semialdehyde + Pyruvate <=> (2S,4S)-4-Hydroxy-2,3,4,5-tetrahydrodipicolinate + H2O (R10147, EC 4.3.3.7). Catalysed by 4-hydroxy-tetrahydrodipicolinate synthase: H845_1660.
4. (2S,4S)-4-Hydroxy-2,3,4,5-tetrahydrodipicolinate <=> 2,3,4,5-Tetrahydrodipicolinate. 2,3,4,5-Tetrahydrodipicolinate + NAD+ + H2O <=> (2S,4S)-4-Hydroxy-2,3,4,5-tetrahydrodipicolinate + NADH + H+ (R04198, EC 1.17.1.8). Catalysed by 4-hydroxy-tetrahydrodipicolinate reductase: H845_3145. Alternatively: 2,3,4,5-Tetrahydrodipicolinate + NADP+ + H2O <=> (2S,4S)-4-Hydroxy-2,3,4,5-tetrahydrodipicolinate + NADPH + H+ (R04199, EC 1.17.1.8). Catalysed by 4-hydroxy-tetrahydrodipicolinate reductase: H845_3145.
5. 2,3,4,5-Tetrahydrodipicolinate <=> N-Succinyl-2-L-amino-6-oxoheptanedioate. Succinyl-CoA + 2,3,4,5-Tetrahydrodipicolinate + H2O <=> CoA + N-Succinyl-2-L-amino-6-oxoheptanedioate (R04365, EC 2.3.1.117). Catalysed by 2,3,4,5-tetrahydropyridine-2,6-dicarboxylate N-succinyltransferase: H845_540.
6. N-Succinyl-2-L-amino-6-oxoheptanedioate <=> N-Succinyl-LL-2,6-diaminoheptanedioate. N-Succinyl-LL-2,6-diaminoheptanedioate + 2-Oxoglutarate <=> N-Succinyl-2-L-amino-6-oxoheptanedioate + L-Glutamate (R04475, EC 2.6.1.17). Catalysed by acetylornithine/N-succinyldiaminopimelate aminotransferase: H845_2510; N-succinyldiaminopimelate aminotransferase: H845_2869.
7. N-Succinyl-LL-2,6-diaminoheptanedioate <=> LL-2,6-Diaminoheptanedioate. N-Succinyl-LL-2,6-diaminoheptanedioate + H2O <=> Succinate + LL-2,6-Diaminoheptanedioate (R02734, EC 3.5.1.18). Catalysed by succinyl-diaminopimelate desuccinylase: H845_541.
8. LL-2,6-Diaminoheptanedioate <=> meso-2,6-Diaminoheptanedioate (R02735, EC 5.1.1.7). Catalysed by diaminopimelate epimerase: H845_397.
9. meso-2,6-Diaminoheptanedioate <=> L-Lysine. meso-2,6-Diaminoheptanedioate <=> L-Lysine + CO2 (R00451, EC 4.1.1.20). Catalysed by diaminopimelate decarboxylase: H845_1489, H845_879.

## Cobalamin biosynthesis, cobyrinate a,c-diamide => cobalamin (module M00122, complete in this genome)
1. Cob(II)yrinate a,c diamide <=> Adenosyl cobyrinate a,c diamide. 2 ATP + 2 Cob(II)yrinate a,c diamide + [Reduced NADPH---hemoprotein reductase] <=> 2 Triphosphate + 2 Adenosyl cobyrinate a,c diamide + [Oxidized NADPH---hemoprotein reductase] (R12184, EC 2.5.1.17). Catalysed by cob(I)alamin adenosyltransferase: H845_2115; cob(I)alamin adenosyltransferase: H845_2302.
2. Adenosyl cobyrinate a,c diamide <=> Adenosyl cobyrinate hexaamide. Adenosyl cobyrinate a,c diamide + 4 L-Glutamine + 4 ATP + 4 H2O <=> Adenosyl cobyrinate hexaamide + 4 L-Glutamate + 4 Orthophosphate + 4 ADP (R05225, EC 6.3.5.10). Catalysed by adenosylcobyric acid synthase: H845_2301.
3. Adenosyl cobyrinate hexaamide <=> Adenosyl cobinamide. ATP + Adenosyl cobyrinate hexaamide + (R)-1-Aminopropan-2-ol <=> ADP + Orthophosphate + Adenosyl cobinamide (R07302, EC 6.3.1.10). Catalysed by adenosylcobinamide-phosphate synthase: H845_2300.
4. Adenosyl cobinamide <=> Adenosyl cobinamide phosphate. Adenosyl cobinamide + ATP <=> Adenosyl cobinamide phosphate + ADP (R05221, EC 2.7.1.156). Catalysed by adenosylcobinamide kinase / adenosylcobinamide-phosphate guanylyltransferase: H845_2303. Alternatively: Adenosyl cobinamide + GTP <=> Adenosyl cobinamide phosphate + GDP (R06558, EC 2.7.1.156). Catalysed by adenosylcobinamide kinase / adenosylcobinamide-phosphate guanylyltransferase: H845_2303.
Alternative to steps 3-4: Adenosyl cobyrinate hexaamide <=> Adenosyl cobinamide phosphate. Adenosyl cobyrinate hexaamide + D-1-Aminopropan-2-ol O-phosphate + ATP <=> Adenosyl cobinamide phosphate + ADP + Orthophosphate (R06529, EC 6.3.1.10). Catalysed by adenosylcobinamide-phosphate synthase: H845_2300.
5. Adenosyl cobinamide phosphate <=> Adenosine-GDP-cobinamide. Adenosyl cobinamide phosphate + GTP <=> Adenosine-GDP-cobinamide + Diphosphate (R05222, EC 2.7.7.62). Catalysed by adenosylcobinamide kinase / adenosylcobinamide-phosphate guanylyltransferase: H845_2303.
6. New starting compound: Dimethylbenzimidazole <=> N1-(5-Phospho-alpha-D-ribosyl)-5,6-dimethylbenzimidazole. Nicotinate D-ribonucleotide + Dimethylbenzimidazole <=> Nicotinate + N1-(5-Phospho-alpha-D-ribosyl)-5,6-dimethylbenzimidazole + H+ (R04148, EC 2.4.2.21). Catalysed by nicotinate-nucleotide--dimethylbenzimidazole phosphoribosyltransferase: H845_2304.
